1946109.0 (lanl/friendlyNets): Valine, leucine and isoleucine biosynthesis
Organism: Bifidobacterium sp. UBA6881
11 reactions and 8 genes.
The model file names no subsystems; reactions are grouped by the subsystem or pathway that their identifiers have in BiGG, VMH, KEGG or MetaCyc, so a group may be only a fragment of its pathway.

reaction | equation | compartment | EC | gene rule | PMID
acetyl-CoA:3-methyl-2-oxobutanoate C-acetyltransferase (thioester-hydrolysing, carboxymethyl-forming) | H2O + Acetyl-CoA + 3-Methyl-2-oxobutanoate => 2-Isopropylmalate + CoA + H+ | cytosol | 2.3.3.13, 4.1.3.12 | WP_267450657.1 | -
2-Isopropylmalate hydro-lyase | 2-Isopropylmalate <=> H2O + 2-Isopropylmaleate | cytosol | 4.2.1.33 | WP_220236830.1 or (WP_220236830.1 and WP_267451014.1) or WP_267451014.1 | -
3-Isopropylmalate hydro-lyase | 3-Isopropylmalate <=> 2-Isopropylmaleate + H2O | cytosol | 4.2.1.33 | WP_220236830.1 or (WP_220236830.1 and WP_267451014.1) or WP_267451014.1 | -
(R)-2,3-Dihydroxy-3-methylpentanoate:NADP+ oxidoreductase (isomerizing) | 2,3-Dihydroxy-3-methylvalerate + NADP <=> (R)-3-Hydroxy-3-methyl-2-oxopentanoate + NADPH + H+ | cytosol | 1.1.1.86 | WP_220236529.1 | -
3-Isopropylmalate:NAD+ oxidoreductase | NAD + 3-Isopropylmalate <=> 2-isopropyl-3-oxosuccinate + NADH + H+ | cytosol | 1.1.1.85 | WP_267450523.1 | -
2-Oxo-4-methyl-3-carboxypentanoate decarboxylation | H+ + 2-isopropyl-3-oxosuccinate => CO2 + 4MOP | cytosol | - | - | -
(R)-2,3-Dihydroxy-3-methylpentanoate hydro-lyase | 2,3-Dihydroxy-3-methylvalerate => H2O + 3MOP | cytosol | 4.2.1.9 | WP_267450059.1 | -
(2R,3S)-3-methylmalate:NAD+ oxidoreductase | NADH + CO2 + 2-Oxobutyrate <=> D-erythro-3-Methylmalate + NAD | cytosol | 1.1.1.85 | WP_267450523.1 | -
(R)-2,3-Dihydroxy-3-methylbutanoate:NADP+ oxidoreductase (isomerizing) | NADP + 2,3-Dihydroxy-isovalerate <=> 2-Oxo-3-hydroxyisovalerate + NADPH + H+ | cytosol | 1.1.1.86 | WP_220236529.1 | -
pyruvate:2-oxobutanoate acetaldehydetransferase (decarboxylating) | Pyruvate + H+ + 2-Oxobutyrate => 2-Aceto-2-hydroxybutanoate + CO2 | cytosol | 2.2.1.6 | WP_220236865.1 or WP_267451037.1 | -
(S)-2-Aceto-2-hydroxybutanoate:NADP+ oxidoreductase (isomerizing) | 2-Aceto-2-hydroxybutanoate => (R)-3-Hydroxy-3-methyl-2-oxopentanoate | cytosol | 1.1.1.86, 5.4.99.3 | - | -

Genes: WP_267450657.1, WP_220236529.1, WP_220236830.1, WP_267451014.1, WP_267450523.1, WP_267450059.1, WP_220236865.1, WP_267451037.1